# Aminoacyl-tRNA biosynthesis - Clostridium botulinum F 230613
KEGG pathway cbm00970
Organism: Clostridium botulinum F 230613 (Prokaryotes > Bacteria > Clostridia > Clostridium)
Derived from the reference map by orthology, which does not show that the pathway is active here.
Class: Genetic Information Processing > Translation

[Reactions]
* L-Asparaginyl-tRNA(Asn) => L-Aspartyl-tRNA(Asn). L-Asparaginyl-tRNA(Asn) + L-Glutamate + Orthophosphate + ADP <=> L-Aspartyl-tRNA(Asn) + L-Glutamine + ATP + H2O (R04212, EC 6.3.5.6). Catalysed by aspartyl-tRNA(Asn)/glutamyl-tRNA(Gln) amidotransferase subunit A: gatA (CBF_3418); aspartyl-tRNA(Asn)/glutamyl-tRNA(Gln) amidotransferase subunit B: CBF_3417; aspartyl-tRNA(Asn)/glutamyl-tRNA(Gln) amidotransferase subunit C: gatC (CBF_3419).
* L-Glutamate => L-Glutamyl-tRNA(Gln). ATP + L-Glutamate + tRNA(Gln) <=> AMP + Diphosphate + L-Glutamyl-tRNA(Gln) (R03651, EC 6.1.1.24). Catalysed by nondiscriminating glutamyl-tRNA synthetase: CBF_1155.
* Glutaminyl-tRNA => L-Glutamyl-tRNA(Gln). Glutaminyl-tRNA + L-Glutamate + Orthophosphate + ADP <=> L-Glutamyl-tRNA(Gln) + L-Glutamine + ATP + H2O (R03905, EC 6.3.5.7). Catalysed by aspartyl-tRNA(Asn)/glutamyl-tRNA(Gln) amidotransferase subunit A: gatA; aspartyl-tRNA(Asn)/glutamyl-tRNA(Gln) amidotransferase subunit B: CBF_3417; aspartyl-tRNA(Asn)/glutamyl-tRNA(Gln) amidotransferase subunit C: gatC.
* L-Glutamate => L-Glutamyl-tRNA(Glu). tRNA(Glu) + L-Glutamate + ATP <=> L-Glutamyl-tRNA(Glu) + Diphosphate + AMP (R05578, EC 6.1.1.17, 6.1.1.24). Catalysed by glutamyl-tRNA synthetase: CBF_1155.

[Other genes on the map]
* CBF_0013: tRNA-Ala [K14218]
* CBF_0462: tRNA-Ala [K14218]
* CBF_3694: tRNA-Ala [K14218]
* CBF_0028: tRNA-Arg [K14219]
* CBF_0032: tRNA-Arg [K14219]
* CBF_3390: tRNA-Arg [K14219]
* CBF_3394: tRNA-Arg [K14219]
* CBF_3402: tRNA-Arg [K14219]
* CBF_3409: tRNA-Arg [K14219]
* CBF_0466: tRNA-Asn [K14220]
* CBF_3688: tRNA-Asn [K14220]
* CBF_3689: tRNA-Asn [K14220]
* CBF_3194: tRNA-Asp [K14221]
* CBF_0078: tRNA-Cys [K14222]
* CBF_3191: tRNA-Cys [K14222]
* CBF_0220: tRNA-Gln [K14223]
* CBF_3399: tRNA-Gln [K14223]
* CBF_3407: tRNA-Gln [K14223]
* CBF_0530: tRNA-Glu [K14224]
* CBF_3804: tRNA-Glu [K14224]
* CBF_3192: tRNA-Gly [K14225]
* CBF_3391: tRNA-Gly [K14225]
* CBF_3395: tRNA-Gly [K14225]
* CBF_3396: tRNA-Gly [K14225]
* CBF_3403: tRNA-Gly [K14225]
* CBF_3404: tRNA-Gly [K14225]
* CBF_3410: tRNA-Gly [K14225]
* CBF_3668: tRNA-Gly [K14225]
* CBF_3400: tRNA-His [K14226]
* CBF_3408: tRNA-His [K14226]
* CBF_0463: tRNA-Ile [K14227]
* CBF_3692: tRNA-Ile [K14227]
* CBF_3093: tRNA-Leu [K14228]
* CBF_3397: tRNA-Leu [K14228]
* CBF_3405: tRNA-Leu [K14228]
* CBF_3715: tRNA-Leu [K14228]
* CBF_0053: tRNA-Lys [K14229]
* CBF_0058: tRNA-Lys [K14229]
* CBF_3393: tRNA-Lys [K14229]
* CBF_3398: tRNA-Lys [K14229]
* CBF_3401: tRNA-Lys [K14229]
* CBF_3406: tRNA-Lys [K14229]
* CBF_0012: tRNA-Met [K14230]
* CBF_3712: tRNA-Met [K14230]
* CBF_3713: tRNA-Met [K14230]
* CBF_3714: tRNA-Met [K14230]
* CBF_0064: tRNA-Phe [K14231]
* CBF_0072: tRNA-Phe [K14231]
* CBF_3193: tRNA-Phe [K14231]
* CBF_3392: tRNA-Pro [K14232]
* CBF_3411: tRNA-Pro [K14232]
* CBF_3737: tRNA-Pro [K14232]
* CBF_0022: tRNA-Ser [K14233]
* CBF_0023: tRNA-Ser [K14233]
* CBF_0026: tRNA-Ser [K14233]
* CBF_0027: tRNA-Ser [K14233]
* CBF_0036: tRNA-Ser [K14233]
* CBF_0194: tRNA-Thr [K14234]
* CBF_0197: tRNA-Thr [K14234]
* CBF_3667: tRNA-Thr [K14234]
* CBF_3469: tRNA-Trp [K14235]
* CBF_0195: tRNA-Tyr [K14236]
* CBF_0198: tRNA-Tyr [K14236]
* CBF_0196: tRNA-Val [K14237]
* CBF_3195: tRNA-Val [K14237]
* CBF_3803: tRNA-Val [K14237]
